Chlamydophila pneumoniae AR39 (ModelSEED/ProjectNotebooks): Transport
Organism: Chlamydia pneumoniae AR39
69 reactions and 42 genes.
The model file names no subsystems; reactions are grouped by the subsystem or pathway that their identifiers have in BiGG, VMH, KEGG or MetaCyc, so a group may be only a fragment of its pathway.

reaction | equation | compartment | EC | gene rule | PMID
Cobalt-ABC transport | H2O [cytosol] + ATP [cytosol] + Co2+ [extracellular space] -> ADP [cytosol] + Phosphate [cytosol] + Co2+ [cytosol] + H+ [cytosol] | several | - | GAP | -
L-Glutamine-ABC transport | H2O [cytosol] + ATP [cytosol] + L-Glutamine [extracellular space] -> ADP [cytosol] + Phosphate [cytosol] + L-Glutamine [cytosol] + H+ [cytosol] | several | 3.6.3.21, 7.4.2.1 | peg_140 and peg_556 | -
glycine reversible transport via sodium symport | Na+ [extracellular space] + Glycine [extracellular space] <-> Na+ [cytosol] + Glycine [cytosol] | several | - | peg_957 or peg_205 | -
GLUt4i | L-Glutamate [extracellular space] + Na+ [extracellular space] <-> Na+ [cytosol] + L-Glutamate [cytosol] | several | - | peg_459 or peg_213 | -
GLUt2 | L-Glutamate [extracellular space] + H+ [extracellular space] <-> L-Glutamate [cytosol] + H+ [cytosol] | several | - | peg_459 or peg_213 | -
Thiamin-ABC transport | H2O [cytosol] + ATP [cytosol] + Thiamin [extracellular space] -> ADP [cytosol] + Thiamin [cytosol] + Phosphate [cytosol] + H+ [cytosol] | several | 7.6.2.p | GAP | -
Spermidine-ABC transport | H2O [cytosol] + Spermidine [extracellular space] + ATP [cytosol] -> ADP [cytosol] + Phosphate [cytosol] + H+ [cytosol] + Spermidine [cytosol] | several | 3.6.3.31 | GAP | -
D-Methionine-ABC transport | D-Methionine [extracellular space] + H2O [cytosol] + ATP [cytosol] -> ADP [cytosol] + Phosphate [cytosol] + D-Methionine [cytosol] + H+ [cytosol] | several | 7.4.2.j | peg_470 and peg_471 and peg_469 | -
Branched chain amino acid:H+ symporter (Leucine) | L-Leucine [extracellular space] + H+ [extracellular space] <-> L-Leucine [cytosol] + H+ [cytosol] | several | - | peg_996 | -
CoA transporter | CoA [extracellular space] <-> CoA [cytosol] | several | - | GAP | -
Branched chain amino acid:H+ symporter (Isoleucine) | L-Isoleucine [extracellular space] + H+ [extracellular space] <-> L-Isoleucine [cytosol] + H+ [cytosol] | several | - | peg_996 | -
Ca ATPase | H2O [cytosol] + 2 Ca2+ [cytosol] + ATP [cytosol] <-> ADP [cytosol] + 2 Ca2+ [extracellular space] + Phosphate [cytosol] + H+ [extracellular space] | several | - | GAP | -
Orthophosphate-ABC transport | H2O [cytosol] + ATP [cytosol] + Phosphate [extracellular space] <-> ADP [cytosol] + 2 Phosphate [cytosol] + H+ [cytosol] | several | 3.6.3.27, 3.A.1.7.-, 7.3.2.1 | GAP | -
Manganese-ABC transport | H2O [cytosol] + ATP [cytosol] + Mn2+ [extracellular space] -> ADP [cytosol] + Phosphate [cytosol] + Mn2+ [cytosol] + H+ [cytosol] | several | 3.6.3.35, 3.A.1.15.-, 7.2.2.c | peg_400 and peg_401 and peg_402 and peg_403 | -
Zinc-ABC transport | H2O [cytosol] + ATP [cytosol] + Zn2+ [extracellular space] -> ADP [cytosol] + Zn2+ [cytosol] + Phosphate [cytosol] + H+ [cytosol] | several | 3.A.1.15.-, 7.2.2.s | peg_199 and peg_200 and peg_201 | -
FOLt | H+ [extracellular space] + Folate [extracellular space] <-> Folate [cytosol] + H+ [cytosol] | several | - | GAP | -
2-oxoglutarate transport in via proton symport | H+ [extracellular space] + 2-Oxoglutarate [extracellular space] <-> 2-Oxoglutarate [cytosol] + H+ [cytosol] | several | 2.A.1.6.- | peg_541 | -
cytochrome oxidase bo3 (ubiquinol-8: 2.5 protons) | 0.5 O2 [cytosol] + Ubiquinol-8 [cytosol] + 2.5 H+ [cytosol] -> H2O [cytosol] + 2.5 H+ [extracellular space] + Ubiquinone-8 [cytosol] | several | - | peg_1043 or peg_648 or peg_649 | -
chlorideion transport out via diffusion | Cl- [extracellular space] <-> Cl- [cytosol] | several | - | UNIVERSAL | -
hydrogenase (ubiquinone-8: 2 protons) | Ubiquinone-8 [cytosol] + H2 [cytosol] + 2 H+ [cytosol] -> 2 H+ [extracellular space] + Ubiquinol-8 [cytosol] | several | 1.18.99.1 | peg_649 | -
Lead (Pb+2) ABC transporter | H2O [cytosol] + ATP [cytosol] + Pb [cytosol] -> ADP [cytosol] + Phosphate [cytosol] + H+ [cytosol] + Pb [extracellular space] | several | - | peg_965 | -
Mercury (Hg+2) ABC transporter | H2O [cytosol] + ATP [cytosol] + Hg2+ [cytosol] -> ADP [cytosol] + Phosphate [cytosol] + Hg2+ [extracellular space] + H+ [cytosol] | several | - | peg_965 | -
arginine/ornithine antiporter | L-Arginine [extracellular space] + Ornithine [cytosol] <-> L-Arginine [cytosol] + Ornithine [extracellular space] | several | - | peg_792 | -
Gly-Phe ABC transporters | H2O [cytosol] + ATP [cytosol] + Gly-Phe [extracellular space] -> ADP [cytosol] + Phosphate [cytosol] + Gly-Phe [cytosol] | several | 3.A.1.5.- | peg_550 or peg_144 or peg_551 or peg_145 or peg_552 or peg_146 or peg_63 or peg_62 or peg_547 or peg_549 or peg_544 or peg_545 or peg_546 | -
Gly-Try ABC transporters | H2O [cytosol] + ATP [cytosol] + Gly-Tyr [extracellular space] -> ADP [cytosol] + Phosphate [cytosol] + Gly-Tyr [cytosol] | several | 3.A.1.5.- | peg_550 or peg_144 or peg_551 or peg_145 or peg_552 or peg_146 or peg_63 or peg_62 or peg_547 or peg_549 or peg_544 or peg_545 or peg_546 | -
Uridine ion-coupled transport | Uridine [extracellular space] + H+ [extracellular space] <-> Uridine [cytosol] + H+ [cytosol] | several | - | GAP | -
Gly-Cys ABC transporters | H2O [cytosol] + ATP [cytosol] + Gly-Cys [extracellular space] -> ADP [cytosol] + Phosphate [cytosol] + Gly-Cys [cytosol] | several | 3.A.1.5.- | peg_550 or peg_144 or peg_551 or peg_145 or peg_552 or peg_146 or peg_63 or peg_62 or peg_547 or peg_549 or peg_544 or peg_545 or peg_546 | -
Gly-Leu ABC transporters | H2O [cytosol] + ATP [cytosol] + Gly-Leu [extracellular space] -> ADP [cytosol] + Gly-Leu [cytosol] + Phosphate [cytosol] | several | 3.A.1.5.- | peg_550 or peg_144 or peg_551 or peg_145 or peg_552 or peg_146 or peg_63 or peg_62 or peg_547 or peg_549 or peg_544 or peg_545 or peg_546 | -
Fe3+-ABC transport | H2O [cytosol] + ATP [cytosol] + fe3 [extracellular space] -> ADP [cytosol] + Phosphate [cytosol] + fe3 [cytosol] + H+ [cytosol] | several | 3.6.3.30, 7.2.2.e | UNIVERSAL | -
magnesium transport via ABC system | H2O [cytosol] + ATP [cytosol] + Mg [extracellular space] -> ADP [cytosol] + Phosphate [cytosol] + Mg [cytosol] + H+ [cytosol] | several | 3.6.3.2, 7.2.2.m | UNIVERSAL | -
L-malate transport in via proton symport | L-Malate [extracellular space] + H+ [extracellular space] <-> L-Malate [cytosol] + H+ [cytosol] | several | 2.A.56.-.- | peg_541 | -
Na+/malate symporter | L-Malate [extracellular space] + Na+ [extracellular space] <-> Na+ [cytosol] + L-Malate [cytosol] | several | - | peg_541 | -
NMN permease | Nicotinamide ribonucleotide [extracellular space] <-> Nicotinamide ribonucleotide [cytosol] | several | - | GAP | -
L-methionine R-oxide transport via ABC system | H2O [cytosol] + ATP [cytosol] + L-methionine R-oxide [extracellular space] -> ADP [cytosol] + L-methionine R-oxide [cytosol] + Phosphate [cytosol] + H+ [cytosol] | several | - | peg_470 and peg_471 and peg_469 | -
magnesium transport in/out via permease (no H+) | Mg [extracellular space] -> Mg [cytosol] | several | 1.A.35.-.- | peg_462 | -
L-methionine S-oxide transport via ABC system | H2O [cytosol] + ATP [cytosol] + L-Methionine S-oxide [extracellular space] -> ADP [cytosol] + L-Methionine S-oxide [cytosol] + Phosphate [cytosol] + H+ [cytosol] | several | - | peg_470 and peg_471 and peg_469 | -
Potassium ABC transporter | H2O [cytosol] + ATP [cytosol] + K+ [extracellular space] -> ADP [cytosol] + Phosphate [cytosol] + K+ [cytosol] + H+ [cytosol] | several | 3.6.3.10, 3.6.3.12, 7.2.2.d | GAP | -
D-fructose transport via PEP:Pyr PTS | Phosphoenolpyruvate [cytosol] + D-Fructose [extracellular space] <-> Pyruvate [cytosol] + D-fructose-1-phosphate [cytosol] | several | - | peg_688 | -
Guanosine ion-coupled transport | H+ [extracellular space] + Guanosine [extracellular space] <-> Guanosine [cytosol] + H+ [cytosol] | several | - | GAP | -
PIt6 | Phosphate [cytosol] + H+ [cytosol] -> H+ [extracellular space] + Phosphate [extracellular space] | several | 2.A.20.-.- | peg_65 | -
ADNt2r | H+ [extracellular space] + Adenosine [extracellular space] <-> Adenosine [cytosol] + H+ [cytosol] | several | - | GAP | -
H2Ot5 | H2O [cytosol] -> H2O [extracellular space] | several | - | none (spontaneous) | -
iron (II) transport via ABC system | H2O [cytosol] + ATP [cytosol] + Fe2+ [extracellular space] -> ADP [cytosol] + Phosphate [cytosol] + H+ [cytosol] + Fe2+ [cytosol] | several | - | UNIVERSAL | -
CO2 transport via diffusion | CO2 [extracellular space] <-> CO2 [cytosol] | several | - | none (spontaneous) | -
O2 transport via diffusion | O2 [extracellular space] <-> O2 [cytosol] | several | - | none (spontaneous) | -
L-Methionine ABC transport | H2O [cytosol] + ATP [cytosol] + L-Methionine [extracellular space] -> ADP [cytosol] + Phosphate [cytosol] + L-Methionine [cytosol] + H+ [cytosol] | several | 3.6.3.22 | peg_470 and peg_471 and peg_469 | -
cytochrome oxidase bd (menaquinol-8: 2 protons) | Menaquinol 8 [cytosol] + 0.5 O2 [cytosol] + 2 H+ [cytosol] -> H2O [cytosol] + 2 H+ [extracellular space] + Menaquinone 8 [cytosol] | several | - | peg_1043 or peg_648 or peg_649 | -
cadmium transport out via ABC system | H2O [cytosol] + ATP [cytosol] + Cd2+ [cytosol] -> ADP [cytosol] + Phosphate [cytosol] + Cd2+ [extracellular space] + H+ [cytosol] | several | 3.6.3.3, 3.6.3.46, 3.A.3.-.- | peg_965 | -
Dipeptide transport via ABC system (ala-gln) | H2O [cytosol] + ATP [cytosol] + Ala-Gln [extracellular space] -> ADP [cytosol] + Phosphate [cytosol] + Ala-Gln [cytosol] + H+ [cytosol] | several | 3.6.3.23, 3.A.1.5.- | peg_550 or peg_144 or peg_551 or peg_145 or peg_552 or peg_146 or peg_63 or peg_62 or peg_547 or peg_549 or peg_544 or peg_545 or peg_546 | -
Dipeptide transport via ABC system (ala-glu) | H2O [cytosol] + ala-L-glu-L [extracellular space] + ATP [cytosol] -> ADP [cytosol] + Phosphate [cytosol] + ala-L-glu-L [cytosol] + H+ [cytosol] | several | 3.A.1.5.- | peg_550 or peg_144 or peg_551 or peg_145 or peg_552 or peg_146 or peg_63 or peg_62 or peg_547 or peg_549 or peg_544 or peg_545 or peg_546 | -
Dipeptide transport via ABC system (ala-gly) | H2O [cytosol] + ATP [cytosol] + L-alanylglycine [extracellular space] -> ADP [cytosol] + Phosphate [cytosol] + L-alanylglycine [cytosol] + H+ [cytosol] | several | 3.6.3.23, 3.A.1.5.- | peg_550 or peg_144 or peg_551 or peg_145 or peg_552 or peg_146 or peg_63 or peg_62 or peg_547 or peg_549 or peg_544 or peg_545 or peg_546 | -
L-tryptophan transport in via proton symport | H+ [extracellular space] + L-Tryptophan [extracellular space] <-> L-Tryptophan [cytosol] + H+ [cytosol] | several | 2.A.3.1.- | GAP | -
Dipeptide transport via ABC system (ala-his) | H2O [cytosol] + Ala-His [extracellular space] + ATP [cytosol] -> ADP [cytosol] + Phosphate [cytosol] + Ala-His [cytosol] + H+ [cytosol] | several | 3.6.3.23, 3.A.1.5.- | peg_550 or peg_144 or peg_551 or peg_145 or peg_552 or peg_146 or peg_63 or peg_62 or peg_547 or peg_549 or peg_544 or peg_545 or peg_546 | -
L-valine transport in via proton symport | L-Valine [extracellular space] + H+ [extracellular space] <-> L-Valine [cytosol] + H+ [cytosol] | several | - | peg_996 | -
Dipeptide transport via ABC system (ala-leu) | H2O [cytosol] + ATP [cytosol] + Ala-Leu [extracellular space] -> ADP [cytosol] + Phosphate [cytosol] + Ala-Leu [cytosol] + H+ [cytosol] | several | 3.6.3.23, 3.A.1.5.- | peg_550 or peg_144 or peg_551 or peg_145 or peg_552 or peg_146 or peg_63 or peg_62 or peg_547 or peg_549 or peg_544 or peg_545 or peg_546 | -
Dipeptide transport via ABC system (ala-thr) | H2O [cytosol] + ATP [cytosol] + ala-L-Thr-L [extracellular space] -> ADP [cytosol] + Phosphate [cytosol] + ala-L-Thr-L [cytosol] + H+ [cytosol] | several | 3.A.1.5.- | peg_550 or peg_144 or peg_551 or peg_145 or peg_552 or peg_146 or peg_63 or peg_62 or peg_547 or peg_549 or peg_544 or peg_545 or peg_546 | -
Dipeptide transport via ABC system (gly-asn) | H2O [cytosol] + ATP [cytosol] + gly-asn-L [extracellular space] -> ADP [cytosol] + Phosphate [cytosol] + gly-asn-L [cytosol] + H+ [cytosol] | several | 3.A.1.5.- | peg_550 or peg_144 or peg_551 or peg_145 or peg_552 or peg_146 or peg_63 or peg_62 or peg_547 or peg_549 or peg_544 or peg_545 or peg_546 | -
Urea transport via facilitate diffusion | Urea [extracellular space] <-> Urea [cytosol] | several | - | none (spontaneous) | -
Dipeptide transport via ABC system (gly-gln) | H2O [cytosol] + ATP [cytosol] + Gly-Gln [extracellular space] -> ADP [cytosol] + Gly-Gln [cytosol] + Phosphate [cytosol] + H+ [cytosol] | several | 3.6.3.23, 3.A.1.5.- | peg_550 or peg_144 or peg_551 or peg_145 or peg_552 or peg_146 or peg_63 or peg_62 or peg_547 or peg_549 or peg_544 or peg_545 or peg_546 | -
sulfate transport in via proton symport | H+ [extracellular space] + Sulfate [extracellular space] <-> Sulfate [cytosol] + H+ [cytosol] | several | 2.A.53.-.- | peg_809 | -
Dipeptide transport via ABC system (gly-asp) | H2O [cytosol] + ATP [cytosol] + gly-asp-L [extracellular space] -> ADP [cytosol] + Phosphate [cytosol] + gly-asp-L [cytosol] + H+ [cytosol] | several | 3.6.3.23 | peg_550 or peg_144 or peg_551 or peg_145 or peg_552 or peg_146 or peg_63 or peg_62 or peg_547 or peg_549 or peg_544 or peg_545 or peg_546 | -
Dipeptide transport via ABC system (gly-pro-L) | H2O [cytosol] + ATP [cytosol] + gly-pro-L [extracellular space] -> ADP [cytosol] + gly-pro-L [cytosol] + Phosphate [cytosol] + H+ [cytosol] | several | 3.A.1.5.- | peg_550 or peg_144 or peg_551 or peg_145 or peg_552 or peg_146 or peg_63 or peg_62 or peg_547 or peg_549 or peg_544 or peg_545 or peg_546 | -
Dipeptide transport via ABC system (cgly) | H2O [cytosol] + ATP [cytosol] + Cys-Gly [extracellular space] -> ADP [cytosol] + Cys-Gly [cytosol] + Phosphate [cytosol] + H+ [cytosol] | several | 3.6.3.23, 3.A.1.5.- | peg_550 or peg_144 or peg_551 or peg_145 or peg_552 or peg_146 or peg_63 or peg_62 or peg_547 or peg_549 or peg_544 or peg_545 or peg_546 | -
Dipeptide transport via ABC system (ala-asp) | H2O [cytosol] + ATP [cytosol] + ala-L-asp-L [extracellular space] -> ADP [cytosol] + ala-L-asp-L [cytosol] + Phosphate [cytosol] + H+ [cytosol] | several | 3.6.3.23, 3.A.1.5.- | peg_550 or peg_144 or peg_551 or peg_145 or peg_552 or peg_146 or peg_63 or peg_62 or peg_547 or peg_549 or peg_544 or peg_545 or peg_546 | -
Dipeptide transport via ABC system (gly-glu) | H2O [cytosol] + ATP [cytosol] + gly-glu-L [extracellular space] -> ADP [cytosol] + Phosphate [cytosol] + gly-glu-L [cytosol] + H+ [cytosol] | several | - | peg_550 or peg_144 or peg_551 or peg_145 or peg_552 or peg_146 or peg_63 or peg_62 or peg_547 or peg_549 or peg_544 or peg_545 or peg_546 | -
Dipeptide transport via ABC system (gly-met) | H2O [cytosol] + Gly-Met [extracellular space] + ATP [cytosol] -> ADP [cytosol] + Phosphate [cytosol] + Gly-Met [cytosol] + H+ [cytosol] | several | 3.6.3.23, 3.A.1.5.- | peg_550 or peg_144 or peg_551 or peg_145 or peg_552 or peg_146 or peg_63 or peg_62 or peg_547 or peg_549 or peg_544 or peg_545 or peg_546 | -
Dipeptide transport via ABC system (met-ala) | H2O [cytosol] + ATP [cytosol] + met-L-ala-L [extracellular space] -> ADP [cytosol] + Phosphate [cytosol] + met-L-ala-L [cytosol] + H+ [cytosol] | several | 3.A.1.5.- | peg_550 or peg_144 or peg_551 or peg_145 or peg_552 or peg_146 or peg_63 or peg_62 or peg_547 or peg_549 or peg_544 or peg_545 or peg_546 | -
Copper transport via ABC system | H2O [cytosol] + Cu2+ [extracellular space] + ATP [cytosol] -> ADP [cytosol] + Phosphate [cytosol] + Cu2+ [cytosol] + H+ [cytosol] | several | - | peg_965 | -
Copper export via ATPase | H2O [cytosol] + ATP [cytosol] + Cu2+ [cytosol] -> ADP [cytosol] + Cu2+ [extracellular space] + Phosphate [cytosol] + H+ [cytosol] | several | 3.6.3.-, 3.6.3.4, 3.A.3.-.- | peg_965 | -

Genes: GAP, peg_140, peg_556, peg_957, peg_205, peg_459, peg_213, peg_470, peg_471, peg_469, peg_996, peg_400, peg_401, peg_402, peg_403, peg_199, peg_200, peg_201, peg_541, peg_1043, peg_648, peg_649, UNIVERSAL, peg_965, peg_792, peg_550, peg_144, peg_551, peg_145, peg_552, peg_146, peg_63, peg_62, peg_547, peg_549, peg_544, peg_545, peg_546, peg_462, peg_688, peg_65, peg_809